Cardiolipin Biosynthesis CL(i-12:0/14:0/i-16:0/i-21:0) (SMP0231188)

Organism: Homo sapiens
Category: Metabolite Pathway / Metabolic

Description:
Cardiolipin (CL) is an important component of the inner mitochondrial membrane where it constitutes about 20% of the total lipid composition. It is essential for the optimal function of numerous enzymes that are involved in mitochondrial energy metabolism (Wikipedia). Cardiolipin biosynthesis occurs mainly in the mitochondria, but there also exists an alternative synthesis route for CDP-diacylglycerol that takes place in the endoplasmic reticulum. This second route may supplement this pathway. All membrane-localized enzymes are coloured dark green in the image. First, dihydroxyacetone phosphate (or glycerone phosphate) from glycolysis is used by the cytosolic enzyme glycerol-3-phosphate dehydrogenase [NAD(+)] to synthesize sn-glycerol 3-phosphate. Second, the mitochondrial outer membrane enzyme glycerol-3-phosphate acyltransferase esterifies an acyl-group to the sn-1 position of sn-glycerol 3-phosphate to form 1-acyl-sn-glycerol 3-phosphate (lysophosphatidic acid or LPA). Third, the enzyme 1-acyl-sn-glycerol-3-phosphate acyltransferase converts LPA into phosphatidic acid (PA or 1,2-diacyl-sn-glycerol 3-phosphate) by esterifying an acyl-group to the sn-2 position of the glycerol backbone. PA is then transferred to the inner mitochondrial membrane to continue cardiolipin synthesis. Fourth, magnesium-dependent phosphatidate cytidylyltransferase catalyzes the conversion of PA into CDP-diacylglycerol. Fifth, CDP-diacylglycerol--glycerol-3-phosphate 3-phosphatidyltransferase synthesizes phosphatidylglycerophosphate (PGP). Sixth, phosphatidylglycerophosphatase and protein-tyrosine phosphatase dephosphorylates PGP to form phosphatidylglycerol (PG). Last, cardiolipin synthase catalyzes the synthesis of cardiolipin by transferring a phosphatidyl group from a second CDP-diacylglycerol to PG. It requires a divalent metal cation cofactor.

References:
PMID 24549054, PMID 7772607, PMID 14702039, PMID 17974005, PMID 15164054, PMID 10997877